One subsystem of KBase model GCF_001688625.2, a genome-scale metabolic model of Flavonifractor plautii: 3 reactions and 3 genes.
The model file names no subsystems; reactions are grouped by the subsystem or pathway that their identifiers have in BiGG, VMH, KEGG or MetaCyc, so a group may be only a fragment of its pathway.

1. UDP-N-acetylmuramate:L-alanine ligase (ADP-forming), EC 6.3.2.8
   ATP + L-Alanine + UDP-MurNAc → ADP + Phosphate + H+ + UDP-N-acetylmuramoyl-L-alanine  (cytosol)
   Genes: A4U99_RS05545

2. UDP-N-acetylmuramoyl-L-alanine:D-glutamate ligase(ADP-forming), EC 6.3.2.9
   ATP + D-Glutamate + UDP-N-acetylmuramoyl-L-alanine → ADP + Phosphate + H+ + UDP-N-acetylmuramoyl-L-alanyl-D-glutamate  (cytosol)
   Genes: A4U99_RS09630

3. glutamate racemase, EC 5.1.1.3
   L-Glutamate ⇌ D-Glutamate  (cytosol)
   Genes: A4U99_RS03510

Subsystem: D-Glutamine and D-glutamate metabolism